Pathway: 2-Oxocarboxylic acid metabolism - Stylophora pistillata (Smooth Cauliflower Coral)
KEGG pathway spis01210
Organism: Stylophora pistillata (Smooth Cauliflower Coral) (Eukaryotes > Animals > other Eumetazoa > Cnidarians)
Genes are placed on KEGG's reference pathway by orthology. The organism may not use every step.
Class: Pathway map

2-Oxocarboxylic acids, also called 2-oxo acids and alpha-keto acids, are the most elementary set of metabolites that includes pyruvate (2-oxopropanoate), 2-oxobutanoate, oxaloacetate (2-oxosuccinate) and 2-oxoglutarate. This diagram illustrates the architecture of chain extension and modification reaction modules for 2-oxocarboxylic acids. The chain extension module RM001 is a tricarboxylic pathway where acetyl-CoA derived carbon is used to extend the chain length by one. The chain modification modules RM002 (including RM032) and RM033, together with a reductive amination step (RC00006 or RC00036), generate basic and branched-chain amino acids, respectively. The modification module RM030 is used in the biosynthesis of glucosinolates, a class of plant secondary metabolites, for conversion to oxime followed by addition of thio-glucose moiety. Furthermore, the chain extension from 2-oxoadipate to 2-oxosuberate is followed by coenzyme B biosynthesis in methonogenic archaea.

## Citrate cycle, first carbon oxidation, oxaloacetate => 2-oxoglutarate (module M00010, complete in this genome)
1) Oxaloacetate + Acetyl-CoA => Citrate. Citrate + CoA <=> Acetyl-CoA + H2O + Oxaloacetate (R00351, EC 2.3.3.1). Catalysed by citrate synthase: 111323473.
2) Citrate => Isocitrate. Citrate <=> cis-Aconitate + H2O (R01325, EC 4.2.1.3). Catalysed by aconitate hydratase: 111338056, 111343764. Then: Isocitrate <=> cis-Aconitate + H2O (R01900, EC 4.2.1.3). Catalysed by aconitate hydratase: 111338056, 111343764. Alternatively: Citrate <=> Isocitrate (R01324, EC 4.2.1.3). Catalysed by aconitate hydratase: 111338056, 111343764.
3) Isocitrate => 2-Oxoglutarate. Isocitrate + NADP+ <=> Oxalosuccinate + NADPH + H+ (R01899, EC 1.1.1.42). Catalysed by isocitrate dehydrogenase: 111324807, 111338535. Then: Oxalosuccinate <=> 2-Oxoglutarate + CO2 (R00268, EC 1.1.1.42). Catalysed by isocitrate dehydrogenase: 111324807, 111338535. Alternatively: Isocitrate + NADP+ <=> 2-Oxoglutarate + CO2 + NADPH + H+ (R00267, EC 1.1.1.42). Catalysed by isocitrate dehydrogenase: 111324807, 111338535. Alternatively: Isocitrate + NAD+ <=> 2-Oxoglutarate + CO2 + NADH + H+ (R00709, EC 1.1.1.41). Catalysed by isocitrate dehydrogenase (NAD+): 111332833, 111334096, 111338973.

## Further reactions
- (R)-2,3-Dihydroxy-3-methylbutanoate => 3-Methyl-2-oxobutanoic acid. (R)-2,3-Dihydroxy-3-methylbutanoate <=> 3-Methyl-2-oxobutanoic acid + H2O (R04441, EC 4.2.1.9). Catalysed by dihydroxy-acid dehydratase: 111319054, 111340217.
- 3-Methyl-2-oxobutanoic acid <=> L-Valine. L-Valine + 2-Oxoglutarate <=> 3-Methyl-2-oxobutanoic acid + L-Glutamate (R01214, EC 2.6.1.42). Catalysed by branched-chain amino acid aminotransferase: 111322838.
- (R)-2,3-Dihydroxy-3-methylpentanoate => (S)-3-Methyl-2-oxopentanoic acid. (R)-2,3-Dihydroxy-3-methylpentanoate <=> (S)-3-Methyl-2-oxopentanoic acid + H2O (R05070, EC 4.2.1.9). Catalysed by dihydroxy-acid dehydratase: 111319054, 111340217.
- (S)-3-Methyl-2-oxopentanoic acid <=> L-Isoleucine. L-Isoleucine + 2-Oxoglutarate <=> (S)-3-Methyl-2-oxopentanoic acid + L-Glutamate (R02199, EC 2.6.1.42). Catalysed by branched-chain amino acid aminotransferase: 111322838.
- L-Glutamate => N-Acetyl-L-glutamate. Acetyl-CoA + L-Glutamate <=> CoA + N-Acetyl-L-glutamate (R00259, EC 2.3.1.1). Catalysed by N-acetylglutamate synthase: 111323364.
- N-Acetylornithine => L-Ornithine. N-Acetylornithine + H2O <=> Acetate + L-Ornithine (R00669, EC 3.5.1.14). Catalysed by aminoacylase: 111322407.
- 2-Oxoglutarate <=> L-Glutamate. L-Alanine + 2-Oxoglutarate <=> Pyruvate + L-Glutamate (R00258, EC 2.6.1.2). Catalysed by alanine transaminase: 111330684, 111330718, 111330720.
- Links 2-Oxoglutarate + L-Phenylalanine and L-Glutamate + Phenylpyruvate. L-Phenylalanine + 2-Oxoglutarate <=> Phenylpyruvate + L-Glutamate (R00694, EC 2.6.1.1). Catalysed by aspartate aminotransferase, cytoplasmic: 111326311; aspartate aminotransferase, mitochondrial: 111332599.
- Links 2-Oxoglutarate + L-Tyrosine and L-Glutamate + 3-(4-Hydroxyphenyl)pyruvate. L-Tyrosine + 2-Oxoglutarate <=> 3-(4-Hydroxyphenyl)pyruvate + L-Glutamate (R00734, EC 2.6.1.1). Catalysed by aspartate aminotransferase, cytoplasmic: 111326311; aspartate aminotransferase, mitochondrial: 111332599.
- 2-Oxoglutarate => Succinyl-CoA. 2-Oxoglutarate + CoA + NAD+ <=> Succinyl-CoA + CO2 + NADH + H+ (R08549, EC 1.2.1.105). Catalysed by 2-oxoglutarate dehydrogenase E1 component: 111329463; dihydrolipoyl dehydrogenase: 111338310; 2-oxoglutarate dehydrogenase E2 component (dihydrolipoamide succinyltransferase): 111333083.
- 2-Oxoadipate => Glutaryl-CoA. 2-Oxoadipate + CoA + NAD+ <=> Glutaryl-CoA + CO2 + NADH + H+ (R01933, EC 1.2.1.-). Catalysed by dihydrolipoyl dehydrogenase: 111338310; 2-oxoglutarate dehydrogenase E2 component (dihydrolipoamide succinyltransferase): 111333083; 2-oxoadipate dehydrogenase E1 component: 111327291.
- Pyruvate => Acetyl-CoA. Pyruvate + CoA + NAD+ <=> Acetyl-CoA + CO2 + NADH + H+ (R00209, EC 1.2.1.104). Catalysed by pyruvate dehydrogenase E1 component subunit alpha: 111337595; pyruvate dehydrogenase E1 component subunit beta: 111344753; dihydrolipoyl dehydrogenase: 111338310; pyruvate dehydrogenase E2 component (dihydrolipoyllysine-residue acetyltransferase): 111343902.
- 3-Methyl-2-oxobutanoic acid => 2-Methylpropanoyl-CoA. 3-Methyl-2-oxobutanoic acid + CoA + NAD+ <=> 2-Methylpropanoyl-CoA + CO2 + NADH + H+ (R01210, EC 1.2.1.25). Catalysed by 2-oxoisovalerate dehydrogenase E1 component subunit alpha: 111341496; 2-oxoisovalerate dehydrogenase E1 component subunit beta: 111322504; dihydrolipoyl dehydrogenase: 111338310; 2-oxoisovalerate dehydrogenase E2 component (dihydrolipoyl transacylase): 111323898.
- 2-Oxobutanoate <=> (S)-2-Aminobutanoate. (S)-2-Aminobutanoate + 2-Oxoglutarate <=> 2-Oxobutanoate + L-Glutamate (R10991, EC 2.6.1.42). Catalysed by branched-chain amino acid aminotransferase: 111322838.
- 2-Oxobutanoate <=> (S)-2-Aminobutanoate. L-Alanine + 2-Oxobutanoate <=> Pyruvate + (S)-2-Aminobutanoate (R10992, EC 2.6.1.44). Catalysed by alanine-glyoxylate transaminase / (R)-3-amino-2-methylpropionate-pyruvate transaminase: 111324760.
- (S)-3-Methyl-2-oxopentanoic acid => (S)-2-Methylbutanoyl-CoA. (S)-3-Methyl-2-oxopentanoic acid + CoA + NAD+ <=> (S)-2-Methylbutanoyl-CoA + CO2 + NADH + H+ (R03171, EC 1.2.1.25). Catalysed by 2-oxoisovalerate dehydrogenase E1 component subunit alpha: 111341496; 2-oxoisovalerate dehydrogenase E1 component subunit beta: 111322504; dihydrolipoyl dehydrogenase: 111338310; 2-oxoisovalerate dehydrogenase E2 component (dihydrolipoyl transacylase): 111323898.
- Oxaloacetate <=> L-Aspartate. L-Aspartate + 2-Oxoglutarate <=> Oxaloacetate + L-Glutamate (R00355, EC 2.6.1.1). Catalysed by aspartate aminotransferase, cytoplasmic: 111326311; aspartate aminotransferase, mitochondrial: 111332599.
- 4-Methyl-2-oxopentanoate <=> L-Leucine. L-Leucine + 2-Oxoglutarate <=> 4-Methyl-2-oxopentanoate + L-Glutamate (R01090, EC 2.6.1.42). Catalysed by branched-chain amino acid aminotransferase: 111322838.
- 4-Methyl-2-oxopentanoate => 3-Methylbutanoyl-CoA. 4-Methyl-2-oxopentanoate + CoA + NAD+ <=> 3-Methylbutanoyl-CoA + CO2 + NADH + H+ (R01651, EC 1.2.1.25). Catalysed by 2-oxoisovalerate dehydrogenase E1 component subunit alpha: 111341496; 2-oxoisovalerate dehydrogenase E1 component subunit beta: 111322504; dihydrolipoyl dehydrogenase: 111338310; 2-oxoisovalerate dehydrogenase E2 component (dihydrolipoyl transacylase): 111323898.
- L-Alanine <=> Pyruvate. L-Alanine + Glyoxylate <=> Pyruvate + Glycine (R00369, EC 2.6.1.44). Catalysed by alanine-glyoxylate transaminase / (R)-3-amino-2-methylpropionate-pyruvate transaminase: 111324760; alanine-glyoxylate transaminase / serine-glyoxylate transaminase / serine-pyruvate transaminase: 111325881, 111325929.
- Links 2-Oxo-5-methylthiopentanoic acid and Homomethionine. 2-Oxo-5-methylthiopentanoic acid + L-Amino acid <=> Homomethionine + 2-Oxo acid (R08622, EC 2.6.1.-). Catalysed by branched-chain amino acid aminotransferase: 111322838.
- Links 2-Oxo-6-methylthiohexanoic acid and Dihomomethionine. 2-Oxo-6-methylthiohexanoic acid + L-Amino acid <=> Dihomomethionine + 2-Oxo acid (R08626, EC 2.6.1.-). Catalysed by branched-chain amino acid aminotransferase: 111322838.

## Modules complete in this genome
- Citrate cycle, first carbon oxidation, oxaloacetate => 2-oxoglutarate (M00010)
- Pyruvate oxidation, pyruvate => acetyl-CoA (M00307)
